Valine, leucine and isoleucine biosynthesis in Oceanobacillus massiliensis str. N'diop
Subsystem of 946235.3 (emmamglass/ProbioticsAndWomensHealth), a genome-scale metabolic model of Oceanobacillus massiliensis str. N'diop. It holds 17 reactions and 10 genes.
The model file names no subsystems; reactions are grouped by the subsystem or pathway that their identifiers have in BiGG, VMH, KEGG or MetaCyc, so a group may be only a fragment of its pathway.
Gene identifiers with a prefix, such as vil:CFK37_17120, appear to be sequence matches in KEGG and can belong to other species.

reaction | equation | compartment | EC | gene rule | PMID
(R)-2,3-Dihydroxy-3-methylbutanoate:NADP+ oxidoreductase | NADP + 2,3-Dihydroxy-isovalerate <=> NADPH + H+ + 2-Oxo-3-hydroxyisovalerate | cytosol | 1.1.1.86 | vil:CFK37_17120 | -
(S)-2-Acetolactate methylmutase | (2S)-2-hydroxy-2-methyl-3-oxobutanoate <=> 2-Oxo-3-hydroxyisovalerate | cytosol | 1.1.1.86, 5.4.99.3 | vil:CFK37_17120 | -
(R)-2,3-Dihydroxy-3-methylpentanoate:NADP+ oxidoreductase | 2,3-Dihydroxy-3-methylvalerate + NADP <=> NADPH + H+ + (R)-3-Hydroxy-3-methyl-2-oxopentanoate | cytosol | 1.1.1.86 | vil:CFK37_17120 | -
(S)-2-Aceto-2-hydroxybutanoate:NADP+ oxidoreductase (isomerizing) | 2-Aceto-2-hydroxybutanoate <=> (R)-3-Hydroxy-3-methyl-2-oxopentanoate | cytosol | 1.1.1.86, 5.4.99.3 | vil:CFK37_17120 | -
Dihydroxy-Acid Dehydratase | 2,3-Dihydroxy-3-methylvalerate => 3MOP + H2O | cytosol | 4.2.1.9 | oih:OB2624 | -
L-Isoleucine:NAD+ oxidoreductase(deaminating) | L-Isoleucine + H2O + NAD <=> 3MOP + NADH + NH3 + H+ | cytosol | 1.4.1.9 | oih:OB1869 | -
Isopropylmalate Isomerase | 3-Isopropylmalate <=> 2-Isopropylmaleate + H2O | cytosol | 4.2.1.33 | vig:BKP57_16730 or ocn:CUC15_14860 or vir:X953_14690 | -
Isopropylmalate Isomerase | 2-Isopropylmalate <=> H2O + 2-Isopropylmaleate | cytosol | 4.2.1.33 | vig:BKP57_16730 or ocn:CUC15_14860 or vir:X953_14690 | -
(R)-2-Methylmalate Hydro-Lyase | D-Citramalate <=> H2O + Citraconate | cytosol | 4.2.1.35 | vig:BKP57_16730 or ocn:CUC15_14860 or vir:X953_14690 | -
2-methylmaleate hydratase | Citraconate + H2O <=> D-erythro-3-Methylmalate | cytosol | - | vig:BKP57_16730 or ocn:CUC15_14860 or vir:X953_14690 | -
(2R,3S)-3-methylmalate:NAD+ oxidoreductase | NAD + D-erythro-3-Methylmalate => NADH + CO2 + 2-Oxobutyrate | cytosol | 1.1.1.85 | vne:CFK40_13865 | -
Acetolactate Synthase | Pyruvate + H+ + 2-Oxobutyrate <=> CO2 + 2-Aceto-2-hydroxybutanoate | cytosol | 2.2.1.6 | vil:CFK37_17125 or vne:CFK40_13885 | -
(2R,3S)-3-isopropylmalate:NAD+ oxidoreductase | NAD + 3-Isopropylmalate <=> 2-isopropyl-3-oxosuccinate + NADH + H+ | cytosol | 1.1.1.85 | vne:CFK40_13865 | -
(S)-2-acetolactate pyruvate-lyase (carboxylating) | 2 Pyruvate + H+ => CO2 + (2S)-2-hydroxy-2-methyl-3-oxobutanoate | cytosol | 2.2.1.6, 4.1.3.18 | vil:CFK37_17125 or vne:CFK40_13885 | -
(R)-2,3-Dihydroxy-3-methylbutanoate:NADP+ oxidoreductase (isomerizing) | (2S)-2-hydroxy-2-methyl-3-oxobutanoate + NADPH + H+ <=> (2R)-2,3-dihydroxy-3-methylbutanoate + NADP | cytosol | 1.1.1.86 | vil:CFK37_17120 | -
(R)-2,3-Dihydroxy-3-methylbutanoate hydro-lyase | (2R)-2,3-dihydroxy-3-methylbutanoate => 3-Methyl-2-oxobutanoate + H2O | cytosol | 4.2.1.9 | oih:OB2624 | -
2-Isopropylmalate Synthase | H2O + Acetyl-CoA + 3-Methyl-2-oxobutanoate => CoA + H+ + 2-Isopropylmalate | cytosol | 2.3.3.13, 4.1.3.12 | ocn:CUC15_14875 | -